One subsystem of 525283.9 (emmamglass/Bacterial_Pathogens_GENRE_Database), a genome-scale metabolic model of Fusobacterium nucleatum subsp. nucleatum ATCC 23726: 9 reactions and 14 genes.
The model file names no subsystems; reactions are grouped by the subsystem or pathway that their identifiers have in BiGG, VMH, KEGG or MetaCyc, so a group may be only a fragment of its pathway.
The model names genes by KEGG entries, such as fnu:FN1491. These are probably homologs, not this organism's own genes.

1. Protein-N(pai)-phosphohistidine:sugar N(pai)-phosphotransferase, EC 2.7.1.69
   D-Fructose + Protein N-pros-phosphohistidine <=> D-fructose-1-phosphate + Protein histidine  (cytosol)
   Genes: fnu:FN1491 or fhw:RN87_04580 or proc:Ptc2401_00376

2. D-Fructose 1-phosphate D-glyceraldehyde-3-phosphate-lyase, EC 4.1.2.13
   D-fructose-1-phosphate <=> Glycerone-phosphate + D-Glyceraldehyde  (cytosol)
   Genes: fnu:FN0322

3. L-Fuculose-1-Phosphate Lactaldehyde-Lyase, EC 4.1.2.17
   L-Fuculose1-phosphate <=> Glycerone-phosphate + L-Lactaldehyde  (cytosol)
   Genes: fnu:FN1417

4. Fructose-1-Phosphate Kinase, EC 2.7.1.56
   ATP + D-fructose-1-phosphate <=> ADP + H+ + D-fructose-1,6-bisphosphate  (cytosol)
   Genes: fnu:FN1440

5. Protein-N(pai)-phosphohistidine:sugar N(pai)-phosphotransferase, EC 2.7.1.69
   beta-D-Mannose + Protein N-pros-phosphohistidine <=> D-mannose-6-phosphate + Protein histidine  (cytosol)
   Genes: lalw:BTM29_10475 or bcl:ABC4073 or cpas:Clopa_3924

6. D-mannose-6-phosphate aldose-ketose-isomerase, EC 5.3.1.8
   D-mannose-6-phosphate <=> 6-O-phosphonato-beta-D-fructofuranose  (cytosol)
   Genes: spet:CEP67_04740

7. Protein-N(pai)-phosphohistidine:sugar N(pai)-phosphotransferase, EC 2.7.1.69
   D-Mannitol + Protein N-pros-phosphohistidine <=> 1-O-phosphonato-D-mannitol + Protein histidine  (cytosol)
   Genes: dat:HRM2_08670

8. D-Allose-6-Phosphate Aldose-Ketose-Isomerase, EC 5.3.1.-
   D-Allose 6-phosphate <=> Allulose 6-phosphate  (cytosol)
   Genes: fnu:FN1874 or pcay:FRD00_24375

9. L-Rhamnonate hydro-lyase, EC 4.2.1.90
   L-Rhamnonate => 2-Dehydro-3-deoxy-L-rhamnonate + H2O  (cytosol)
   Genes: ant:Arnit_0012

Genes: fnu:FN1491, fhw:RN87_04580, proc:Ptc2401_00376, spet:CEP67_04740, lalw:BTM29_10475, bcl:ABC4073, cpas:Clopa_3924, fnu:FN1417, fnu:FN1874, pcay:FRD00_24375, fnu:FN0322, fnu:FN1440, ant:Arnit_0012, dat:HRM2_08670

Subsystem: Fructose and mannose metabolism